One subsystem of P3_F8 (Mvgnu/glyclact), a genome-scale metabolic model of an organism or community that the file does not name: 13 reactions and 8 genes.
The model file names no subsystems; reactions are grouped by the subsystem or pathway that their identifiers have in BiGG, VMH, KEGG or MetaCyc, so a group may be only a fragment of its pathway.

- L 2 Aminoadipate 6 semialdehyde + H2O + NAD+ -> L 2 Aminoadipate + 2 H+ + NADH in the cytosol. L-aminoadipate-semialdehyde dehydrogenase (NADH) (EC 1.2.1.31), no gene assigned.
- 2 Oxoadipate + L-Glutamate <-> L 2 Aminoadipate + 2-Oxoglutarate in the cytosol. 2 aminoadipate transaminase (EC 2.6.1.39), encoded by PALJNNCD_01324 or PALJNNCD_03452.
- 5-Aminopentanoate + 2-Oxoglutarate <-> L-Glutamate + 5-Oxopentanoate in the cytosol. 5-aminopentanoate:2-oxoglutarate aminotransferase (EC 2.6.1.48), no gene assigned.
- H2O + NAD+ + 5-Oxopentanoate <-> Glutarate + 2 H+ + NADH in the cytosol. Glutarate-semialdehyde:NAD+ oxidoreductase (EC 1.2.1.20), encoded by PALJNNCD_01704 or PALJNNCD_03407 or PALJNNCD_04066.
- ATP + CoA + Glutarate -> ADP + Glutaryl-CoA mitochondria + Phosphate in the cytosol. Glutaryl-CoA synthetase (EC 6.2.1.6), encoded by PALJNNCD_01241.
- S-Glutaryldihydrolipoamide + CoA <-> Dihydrolipoamide + Glutaryl-CoA mitochondria in the cytosol. Glutaryl CoAdihydrolipoamide S succinyltransferase (EC 2.3.1.61), no gene assigned.
- FAD + Glutaryl-CoA mitochondria + H+ -> Crotonoyl-CoA + CO2 + FADH2 in the cytosol. Glutaryl-CoA dehydrogenase (citosol) (EC 1.3.8.6, 1.3.99.7), no gene assigned.
- 1,5-Diaminopentane + 2-Oxoglutarate -> L-Glutamate + H2O + H+ + Piperideine in the cytosol. Cadaverine aminotranferase, no gene assigned.
- 2 H2O + NAD+ + Piperideine -> 5-Aminopentanoate + H+ + NADH in the cytosol. Piperideine dehydrogenase (EC 1.5.1), encoded by PALJNNCD_02199.
- 2-Oxoglutarate + D-Lysine <-> 6-Amino-2-oxohexanoate + D-Glutamate in the cytosol. D Lysine2 oxoglutarate aminotransferase, encoded by PALJNNCD_00899.
- D-Lysine + Pyruvate <-> 6-Amino-2-oxohexanoate + D-Alanine in the cytosol. D Lysinepyruvate aminotransferase, encoded by PALJNNCD_00899.
- L-Lysine <-> D-Lysine in the cytosol. Lysine racemase (EC 5.1.1.5, 5.1.1.9), no gene assigned.
- 2 Oxoadipate + H+ + Lipoamide -> S-Glutaryldihydrolipoamide + CO2 in the cytosol. 2 Oxoadipatelipoamde 2 oxidoreductase decarboxylating and acceptor succinylating (EC 1.2.4.2), no gene assigned.

Subsystem: Lysine metabolism